Thiamine Metabolism in an organism or community that the file does not name
Subsystem of yl_perox_manipulated (erik40021/Modeling_iGEM), a genome-scale metabolic model of an organism or community that the file does not name. It holds 14 reactions.

1. 4 amino 5 hydroxymethyl 2 methylpyrimidine synthetase (AHMMPS)
   2 H + 5 amino 1 5 phospho D ribosyl imidazole -> Phosphate + 4 Amino 5 hydroxymethyl 2 methylpyrimidine + Glycolaldehyde  (cytoplasm)

2. hydroxymethylpyrimidine kinase ATP (HMPK1), EC 2.7.1.49
   ATP + 4 Amino 5 hydroxymethyl 2 methylpyrimidine -> H + ADP + 4 Amino 2 methyl 5 phosphomethylpyrimidine  (cytoplasm)

3. phosphomethylpyrimidine kinase (PMPK), EC 2.7.4.7
   ATP + 4 Amino 2 methyl 5 phosphomethylpyrimidine -> ADP + 2 Methyl 4 amino 5 hydroxymethylpyrimidine diphosphate  (cytoplasm)

4. thiamine phosphate diphosphorylase (TMPPP), EC 2.5.1.3
   H + 4 Methyl 5 2 phosphoethyl thiazole + 2 Methyl 4 amino 5 hydroxymethylpyrimidine diphosphate -> Diphosphate + Thiamin_monophosphate  (cytoplasm)

5. thiamin phosphatase (THMP), EC 3.1.3.2
   H2O + Thiamin_monophosphate -> Phosphate + Thiamin  (cytoplasm)

6. thiamine diphosphokinase (TMDPK), EC 2.7.6.2
   ATP + Thiamin -> H + AMP + Thiamine_diphosphate  (cytoplasm)

7. thiamine diphosphate kinase (TMDPPK), EC 2.7.4.15, 2.7.6.2
   ATP + Thiamine_diphosphate -> ADP + Thiamin_triphosphate  (cytoplasm)

8. thiamine phosphate kinase (TMPKr)
   ATP + Thiamin_monophosphate <-> ADP + Thiamine_diphosphate  (cytoplasm)

9. thiaminase (TMN), EC 3.5.99.2
   H2O + Thiamin -> H + 4 Amino 5 hydroxymethyl 2 methylpyrimidine + 4 Methyl 5 2 hydroxyethyl thiazole  (cytoplasm)

10. hydroxyethylthiazole kinase (HETZK), EC 2.7.1.50
   ATP + 4 Methyl 5 2 hydroxyethyl thiazole -> H + ADP + 4 Methyl 5 2 phosphoethyl thiazole  (cytoplasm)

11. thiamin diphosphatase extracellular (THMDPe), EC 3.1.3.2
   2 H2O + Thiamine_diphosphate -> H + 2 Phosphate + Thiamin  (extracellular)

12. thiamin phosphatase extracellular (THMPe), EC 3.1.3.2
   H2O + Thiamin_monophosphate -> Phosphate + Thiamin  (extracellular)

13. thiazole phosphate synthesis xylulose 5 phosphate yeast specific (THZPSN1_SC)
   H + Glycine + O Acetyl L homoserine + L_Cysteine + D Xylulose 5 phosphate -> 3 H2O + CO2 + 4_Aminobutanoate + Acetate + Pyruvate + Ammonium + 4 Methyl 5 2 phosphoethyl thiazole  (cytoplasm)

14. thiazole phosphate synthesis ribose 5 phosphate yeast specifc (THZPSN2_SC)
   H + Glycine + O Acetyl L homoserine + alpha D Ribose 5 phosphate + L_Cysteine -> 3 H2O + CO2 + 4_Aminobutanoate + Acetate + Pyruvate + Ammonium + 4 Methyl 5 2 phosphoethyl thiazole  (cytoplasm)